AGORA2 Streptococcus agalactiae str Gottschalk 992B: Arginine and proline metabolism
Organism: Streptococcus agalactiae str Gottschalk 992B
18 reactions and 23 genes.

reaction | equation | compartment | EC | gene rule | PMID
1P4H2CBXLAH: 1-Pyrroline-4-hydroxy-2-carboxylate aminohydrolase (decyclizing) | 1-Pyrroline-4-hydroxy-2-carboxylate + H2O + H+ ⇌ 2,5-Dioxopentanoate + Ammonium | cytosol | 3.5.4.22 | SAG0214_RS112580 | -
5DOAN: 5-deoxyadenosine nuclosidase | 5-Deoxyadenosine + H2O → 5-deoxyribose + Adenine | cytosol | - | - | -
ADMDC: Adenosylmethionine Decarboxylase | S-Adenosyl-L-methionine + H+ → S-Adenosylmethioninamine + CO2 | cytosol | 4.1.1.50 | - | -
ARGAMDTR: L-Arginine:glycine amidinotransferase | 4-Aminobutanoate + L-arginine ⇌ 4-Guanidinobutanoate + Ornithine | cytosol | - | SAG0214_RS113905 | -
ORNTA: ornithine transaminase | 2-Oxoglutarate + Ornithine → L-Glutamate 5-semialdehyde + L-glutamate | cytosol | 2.6.1.13 | - | -
GLU5K: glutamate 5-kinase | ATP + L-glutamate → ADP + L-Glutamate 5-phosphate | cytosol | 2.7.2.11 | 1154890.3.1509.peg | -
ARGDA: Arginine deiminase | L-arginine + H2O → L-citrulline + Ammonium | cytosol | 3.5.3.6 | (SAG0214_RS118470 or WP_000194844.1) or (SAG0214_RS118470 or WP_000194844.1) | -
CBMKr: Carbamate kinase | ATP + CO2 + Ammonium ⇌ ADP + Carbamoyl phosphate + 2 H+ | cytosol | 2.7.2.2 | WP_001074358.1 or SAG0214_RS118190 or SAG0214_RS118485 or arcC | -
ACOCT: N-acetylornithine carbamoyltransferase | N(2)-acetyl-L-ornithine + Carbamoyl phosphate → N-Acetyl-L-citrulline + phosphate | cytosol | 2.1.3.9 | QOR44_RS01290 or SAG0214_RS113650 or QOR44_RS01285 or WP_000141865.1 | -
CRTNIH: Creatinine iminohydrolase | creatinine + H2O + H+ ⇌ N-Methylhydantoin + Ammonium | cytosol | - | SAG0214_RS112590 | -
EHGLAT: L-Erythro-4-Hydroxyglutamate:2-Oxoglutarate Aminotransferase | 2-Oxoglutarate + erythro-4-hydroxy-L-glutamate(1-) → 4-hydroxy-2-oxoglutarate(2-) + L-glutamate | cytosol | 2.6.1.1 | SAG0214_RS116885 or QOR44_RS02875 | -
DDPGA: 2-dehydro-3-deoxy-phosphogluconate aldolase | 4-hydroxy-2-oxoglutarate(2-) ⇌ glyoxylate + Pyruvate | cytosol | 4.1.2.14 | ((SAG0214_RS117595 or SAG0214_RS112355) and (SAG0214_RS117595 or SAG0214_RS112355)) or (SAG0214_RS112355 or SAG0214_RS117595) | -
GGGABADr: gamma-glutamyl-gamma aminobutyric acid dehydrogenase | gamma-glutamyl-gamma-butyraldehyde + H2O + NADP+ ⇌ gamma-glutamyl-gamma aminobutyric acid + 2 H+ + NADPH | cytosol | 1.2.1.- | SAG0214_RS111370 or WP_000542448.1 | -
GGGABARr: Gamma-glutamyl-gamma aminobutyric acid dehydrogenase, NAD | gamma-glutamyl-gamma-butyraldehyde + H2O + NAD+ ⇌ gamma-glutamyl-gamma aminobutyric acid + 2 H+ + NADH | cytosol | 1.2.1.- | WP_000542448.1 or SAG0214_RS111370 | -
MTAN: methylthioadenosine nucleosidase | 5-Methylthioadenosine + H2O → 5-Methylthio-D-ribose + Adenine | cytosol | 3.2.2.16 | SAG0214_RS117150 and SAG0214_RS117150 | -
P5CRyr: L-ProlineNADP+ 5-oxidoreductase | NADP+ + L-proline ⇌ 1-Pyrroline-5-carboxylate + 2 H+ + NADPH | cytosol | 1.5.1.2 | SAG0214_RS114270 or WP_001865901.1 | -
PRO1x: L-ProlineNAD+ 5-Oxidoreductase | NAD+ + L-proline → 1-Pyrroline-5-carboxylate + 2 H+ + NADH | cytosol | 1.5.1.2, 1.5.99.8 | WP_001865901.1 or SAG0214_RS114270 | -
SADH: Succinylarginine dihydrolase | 2 H2O + 2 H+ + N2-Succinyl-L-arginine → CO2 + 2 Ammonium + N2-Succinyl-L-ornithine | cytosol | 2.6.1.69 | SAG0214_RS118470 or WP_000194844.1 | -